AGORA2 Streptococcus dysgalactiae subsp equisimilis ATCC 12394: genome-scale metabolic model of Streptococcus dysgalactiae subsp equisimilis ATCC 12394 (version 2.01)
AGORA2 reconstructs the metabolism of human-associated microbes: drafts from KBase/ModelSEED refined with the DEMETER pipeline (Heinken et al. 2023, PMID 36658342).

The model has 2109 reactions, 1925 metabolites and 888 genes. Metabolites by compartment: cytosol 1464, extracellular space 461.

Subsystems (reactions, genes):
- Exchange/demand reaction: 475, 115
- Transport, extracellular: 464, 137
- Drug metabolism: 175, 5
- Glycerophospholipid metabolism: 126, 34
- Fatty acid synthesis: 95, 7
- Nucleotide interconversion: 71, 50
- Cell wall biosynthesis: 54, 34
- Glycolysis/gluconeogenesis: 33, 46
- Xenobiotics metabolism: 27, 22
- Folate metabolism: 26, 33
- Starch and sucrose metabolism: 23, 19
- Pyrimidine synthesis: 22, 16
- Pyruvate metabolism: 20, 43
- Pentose and glucuronate interconversions: 20, 22
- Aminosugar metabolism: 18, 26
- Peptide metabolism: 18, 3
- Methionine and cysteine metabolism: 17, 23
- Purine catabolism: 16, 18
- Pentose phosphate pathway: 16, 26
- Arginine and proline metabolism: 16, 23
- Flavonoid, isoflavonoid, and polyphenol metabolism: 16, 13
- Ubiquinone and other terpenoid-quinone biosynthesis: 15, 2
- Reactions with no subsystem: 14, 18
- NAD metabolism: 14, 17
- Pyrimidine catabolism: 13, 12
- Fructose and mannose metabolism: 13, 17
- Phenylalanine metabolism: 13, 17
- CoA synthesis: 12, 11
- Purine synthesis: 11, 11
- Glycine, serine, alanine, and threonine metabolism: 11, 14
- Fatty acid oxidation: 10, 12
- Galactose metabolism: 10, 15
- Miscellaneous: 10, 13
- Propanoate metabolism: 9, 17
- Terpenoid backbone biosynthesis: 8, 7
- Histidine metabolism: 8, 12
- Valine, leucine, and isoleucine metabolism: 8, 6
- Vitamin B6 metabolism: 7, 9
- Beta-alanine metabolism: 7, 9
- Alanine and aspartate metabolism: 7, 7
- Glutathione metabolism: 7, 10
- Squalene and cholesterol synthesis: 7, 12
- Tryptophan metabolism: 6, 8
- Vitamin B12 metabolism: 6, 0
- Sulfur metabolism: 6, 13
- Sphingolipid metabolism: 6, 7
- Glutamate metabolism: 6, 6
- Inositol phosphate metabolism: 6, 5
- N-glycan degradation: 5, 6
- Vitamin A metabolism: 5, 7
- Cholesterol metabolism: 5, 6
- Vitamin B2 metabolism: 5, 7
- O-glycan degradation: 5, 3
- Tyrosine metabolism: 4, 15
- Nucleotide salvage pathway: 4, 8
- Tetrahydrobiopterin metabolism: 4, 4
- Glyoxylate and dicarboxylate metabolism: 4, 6
- Thiamine metabolism: 4, 8
- Zeatin biosynthesis: 3, 3
- Plant polysaccharide degradation: 3, 5
- Butanoate metabolism: 3, 7
- Ascorbate and aldarate metabolism: 3, 4
- Others: 3, 8
- Citric acid cycle: 3, 5
- Bile acid metabolism: 3, 2
- Nucleotide sugar metabolism: 3, 6
- Urea cycle: 3, 6
- Lysine metabolism: 2, 4
- Biotin metabolism: 2, 5
- Atrazine degradation: 2, 4
- C5-branched dibasic acid metabolism: 2, 4
- Geraniol degradation: 2, 4
- Lipopolysaccharide biosynthesis: 2, 3
- Histone phosphorylation: 2, 4
- Limonene and pinene degradation: 2, 2
- Unassigned: 2, 9
- ROS detoxification: 2, 2
- Taurine and hypotaurine metabolism: 2, 6
- Benzoate degradation: 1, 2
- Carbon fixation pathways in prokaryotes: 1, 1
- Steroid metabolism: 1, 1
- Toluene degradation: 1, 1
- Heme synthesis: 1, 1
- tRNA Charging: 1, 1
- Glycosphingolipid metabolism: 1, 3
- Arachidonic acid metabolism: 1, 1
- Biosynthesis of siderophore group nonribosomal peptides: 1, 3
- Aminobenzoate degradation: 1, 1
- Primary amine metabolism: 1, 4
- Cyanoamino acid metabolism: 1, 2
- Oxidative phosphorylation: 1, 2
- Lipoate metabolism: 1, 1
- Selenoamino acid metabolism: 1, 3
- CoA catabolism: 1, 1
- Bile acid synthesis: 1, 3